One subsystem of Lactobacillus reuteri strain 609i (Tjmoutinho/Lactobacillus), a genome-scale metabolic model of Limosilactobacillus reuteri: 4 reactions and 5 genes.
The model file names no subsystems; reactions are grouped by the subsystem or pathway that their identifiers have in BiGG, VMH, KEGG or MetaCyc, so a group may be only a fragment of its pathway.

1. L-cysteinylglycine dipeptidase, EC 3.4.11.1, 3.4.11.2, 3.4.11.23
   H2O + Cys-Gly <-> Glycine + L-Cysteine  (cytosol)
   Genes: 1598_._316_._peg_._467 or 1598_._316_._peg_._1949

2. L-Glutamate:L-cysteine gamma-ligase (ADP-forming), EC 6.3.2.2
   ATP + L-Glutamate + L-Cysteine -> ADP + Phosphate + H+ + gamma-Glutamylcysteine  (cytosol)
   Genes: 1598_._316_._peg_._1193 or 1598_._316_._peg_._457

3. glutathione gamma-glutamylaminopeptidase, EC 2.3.2.2, 3.4.19.13
   L-Glutamate + Cys-Gly -> H2O + GSH  (cytosol)

4. Thiosulfate:thiol sulfurtransferase, EC 2.8.1.3
   2 GSH + H2S2O3 <-> H+ + Sulfite + Oxidized glutathione + H2S  (cytosol)
   Genes: 1598_._316_._peg_._1477

Genes: 1598_._316_._peg_._1193, 1598_._316_._peg_._457, 1598_._316_._peg_._467, 1598_._316_._peg_._1949, 1598_._316_._peg_._1477

Subsystem: Glutathione metabolism